Transport reactions in Homo sapiens (part 17 of 21)
Subsystem of blankName (saracardoso/Metabolic_Models), a genome-scale metabolic model of Homo sapiens. It holds 4034 reactions and 586 genes.

3177. Transport of Decanoyl Carnitine
   Decanoyl Carnitine [extracellular] <-> Decanoyl Carnitine [cytosol]

3178. Transport of Sebacoyl Carnitine
   Sebacoyl Carnitine [extracellular] <-> Sebacoyl Carnitine [cytosol]

3179. Transport of Dodecanedioyl Carnitine
   Dodecanedioyl Carnitine [extracellular] <-> Dodecanedioyl Carnitine [cytosol]

3180. Transport of Hexadecanedioic Acid Mono-L-Carnitine Ester
   Hexadecanedioic Acid Mono-L-Carnitine Ester [extracellular] <-> Hexadecanedioic Acid Mono-L-Carnitine Ester [cytosol]

3181. Transport of Malonyl Carnitine
   Malonyl Carnitine [extracellular] -> Malonyl Carnitine [cytosol] Closed in the default model.

3182. Transport of Succinyl Carnitine
   Succinyl Carnitine [extracellular] <-> Succinyl Carnitine [cytosol]

3183. Transport of Tiglyl Carnitine
   Tiglyl Carnitine [extracellular] <-> Tiglyl Carnitine [cytosol]

3184. Transport of Glutaryl Carnitine
   Glutaryl Carnitine [extracellular] <-> Glutaryl Carnitine [cytosol]

3185. Transport of Adipoyl Carnitine
   Adipoyl Carnitine [extracellular] <-> Adipoyl Carnitine [cytosol]

3186. Transport of Octenoyl Carnitine
   Octenoyl Carnitine [extracellular] -> Octenoyl Carnitine [cytosol] Closed in the default model.

3187. Transport of Octanoyl Carnitine
   L-octanoylcarnitine [extracellular] <-> L-octanoylcarnitine [cytosol]

3188. Transport of Suberyl Carnitine
   Suberyl Carnitine [extracellular] <-> Suberyl Carnitine [cytosol]

3189. Transport of Lauroyl Carnitine
   Lauroyl Carnitine [extracellular] -> Lauroyl Carnitine [cytosol] Closed in the default model.

3190. Transport of Dodecenoyl Carnitine
   Dodecenoyl Carnitine [extracellular] -> Dodecenoyl Carnitine [cytosol] Closed in the default model.

3191. Transport of Decadienoyl Carnitine
   Decadienoyl Carnitine [extracellular] -> Decadienoyl Carnitine [cytosol] Closed in the default model.

3192. Transport of Isovaleryl Carnitine
   Isovaleryl Carnitine [extracellular] <-> Isovaleryl Carnitine [cytosol]

3193. Transport of Tetradecadienoyl Carnitine
   Tetradecadienoyl Carnitine [extracellular] -> Tetradecadienoyl Carnitine [cytosol] Closed in the default model.

3194. Transport of Tetradecenoyl Carnitine
   Tetradecenoyl Carnitine [extracellular] -> Tetradecenoyl Carnitine [cytosol] Closed in the default model.

3195. Intracellular Transport for Benzoyl-Glycine
   hippurate [mitochondria] <-> hippurate [cytosol]

3196. Transport of Hippurate (Benzoylglycine), Extracellular
   hippurate [cytosol] <-> hippurate [extracellular]

3197. Transport of Phenylacetylglycine, Mitochondrial
   phenylacetylglycine [mitochondria] -> phenylacetylglycine [cytosol] Closed in the default model.

3198. Transport of phenylacetylglycine
   phenylacetylglycine [cytosol] -> phenylacetylglycine [extracellular]
   Evidence: PMID 19072164 Closed in the default model.

3199. Transport of Hexanoate (N-C6:0), Mitochondrial
   Hexanoate (N-C6:0) [mitochondria] -> Hexanoate (N-C6:0) [cytosol] Closed in the default model.

3200. Transport of Hexanoate (N-C6:0), Extracellular
   Hexanoate (N-C6:0) [cytosol] -> Hexanoate (N-C6:0) [extracellular] Closed in the default model.

3201. Transport of Hexanoate (N-C6:0), Peroxisome
   Hexanoate (N-C6:0) [peroxisome] -> Hexanoate (N-C6:0) [cytosol] Closed in the default model.

3202. Intracellular Transport of Pacald
   phenylacetaldehyde [cytosol] -> phenylacetaldehyde [mitochondria] Closed in the default model.

3203. Transport of Homocystine
   L-Homocystine [cytosol] <-> L-Homocystine [extracellular]

3204. 3-Methoxytyramine Secretion via Secretory Vesicle (ATP Driven)
   3 3-methoxytyramine [cytosol] + 2 ATP [cytosol] + 2 H2O [cytosol] -> 2 ADP [cytosol] + 2 H+ [cytosol] + 2 Pi [cytosol] + 3 3-methoxytyramine [extracellular]
   Evidence: PMID 21749716

3205. Homocysteine Transport, Extracellular
   homocysteine [extracellular] <-> homocysteine [cytosol]
   Evidence: PMID 21749716

3206. Proton Diffusion
   H+ [extracellular] -> H+ [cytosol]
   Evidence: PMID 21749716 Closed in the default model.

3207. Thiamine Monophosphate Transport (Passive - Red Blood Cell)
   thiamin-P [extracellular] -> thiamin-P [cytosol]
   Evidence: PMID 21749716 Closed in the default model.

3208. Core4 (Mucin O-Glycan) Export
   core 4 [Golgi apparatus] -> core 4 [extracellular]
   Evidence: PMID 25901891 Closed in the default model.

3209. Core5 (Mucin O-Glycan) Export
   core 5 [Golgi apparatus] -> core 5 [extracellular]
   Evidence: PMID 25901891 Closed in the default model.

3210. Core7 (Mucin O-Glycan) Export
   core 7 [Golgi apparatus] -> core 7 [extracellular]
   Evidence: PMID 25901891 Closed in the default model.

3211. Core8 (Mucin O-Glycan) Export
   core 8 [Golgi apparatus] -> core 8 [extracellular]
   Evidence: PMID 25901891 Closed in the default model.

3212. Dst_Antigen (Mucin O-Glycan) Export
   disialyl-T antigen [Golgi apparatus] -> disialyl-T antigen [extracellular]
   Evidence: PMID 25901891

3213. De-Fuc Form of Pa6 (W/O Peptide Linkage) Transport, Lysosome to Extracellular
   de-Fuc form of PA6 (wo peptide linkage) [extracellular] -> de-Fuc form of PA6 (wo peptide linkage) [cytosol]
   Evidence: PMID 25901891 Closed in the default model.

3214. Stn_Antigen (Mucin O-Glycan) Export
   sialyl-Tn antigen [Golgi apparatus] -> sialyl-Tn antigen [extracellular]
   Evidence: PMID 25901891

3215. Transport of F1Alpha, Lysosomal, EC 6.2.1.2
   F1alpha [extracellular] <-> F1alpha [lysosome]

3216. Transport of F1Alpha, Golgi Apparatus
   F1alpha [extracellular] -> F1alpha [Golgi apparatus] Closed in the default model.

3217. MAR08259
   F1alpha [Golgi apparatus] -> F1alpha [lysosome] Closed in the default model.

3218. Transport of gncore  1, Golgi Apparatus
   glcnac-alpha-1,4-core 1 [Golgi apparatus] -> glcnac-alpha-1,4-core 1 [cytosol] Closed in the default model.

3219. Extracellular Transport of gncore  1
   glcnac-alpha-1,4-core 1 [cytosol] -> glcnac-alpha-1,4-core 1 [extracellular] Closed in the default model.

3220. Transport of 3-(4-Hydroxyphenyl)Lactate, Mitochondrial
   4-hydroxyphenyllactate [cytosol] + H+ [cytosol] <-> H+ [mitochondria] + 4-hydroxyphenyllactate [mitochondria]

3221. Transport of 3-Hydroxy-Isobutyrate, Mitochondrial
   3-hydroxyisobutyrate [mitochondria] -> 3-hydroxyisobutyrate [cytosol]

3222. Transport of 3-Hydroxy-2-Methylpropanoate, Diffusion, EC 3.1.1.4
   3-hydroxyisobutyrate [cytosol] <-> 3-hydroxyisobutyrate [extracellular]

3223. Transport of 3-Hydroxypropionate, Mitochondrial
   hydracrylate [cytosol] <-> hydracrylate [mitochondria]

3224. Transport of N-Acetyl-L-Glutamate, Mitochondrial, EC 6.2.1.2
   N-acetyl-L-glutamate [cytosol] -> N-acetyl-L-glutamate [mitochondria] Closed in the default model.

3225. Transport of L-Homoserine, Mitochondrial
   homoserine [mitochondria] -> homoserine [cytosol] Closed in the default model.

3226. Transport of Phosphatidyl Glycerol Phosphate, Mitochondrial, EC 6.2.1.2
   PGP-CL pool [mitochondria] -> PGP-CL pool [cytosol] Closed in the default model.

3227. Transport of O-Methylhippurate, Extracellular
   O-methylhippurate [cytosol] -> O-methylhippurate [extracellular]
   Evidence: PMID 4436409 Closed in the default model.

3228. Transport of Prostaglandin E2, Mitochondrial
   prostaglandin E2 [mitochondria] -> prostaglandin E2 [cytosol] Closed in the default model.

3229. Transport of 5Alpha-Cholest-7-En-3Beta-Ol, Endoplasmatic Reticulum
   lathosterol [cytosol] -> lathosterol [endoplasmic reticulum] Closed in the default model.

3230. Transport of Phosphatidylglycerol, Endoplasmatic Reticulum
   PG-CL pool [mitochondria] -> PG-CL pool [cytosol] Closed in the default model.

3231. Phosphatidylglycerol Transport, EC 3.1.3.18
   PG-CL pool [extracellular] <-> PG-CL pool [cytosol]
   Evidence: PMID 2164460, 6290284

3232. Phosphatidylglycerol Transport by ABCa3
   ATP [cytosol] + H2O [cytosol] + PG-CL pool [cytosol] -> ADP [cytosol] + H+ [cytosol] + Pi [cytosol] + PG-CL pool [extracellular]
   Genes: ABCA3 Closed in the default model.

3233. Transport of Phosphorylase-Limit Dextrin
   glycogenin G4G4 [cytosol] -> glycogenin G4G4 [extracellular] Closed in the default model.

3234. Transport of 3Alpha, 7Alpha-Dihydroxy-5Beta-Cholestanate, Active Transport
   3alpha,7alpha-dihydroxy-5beta-cholestanate [cytosol] + ATP [cytosol] + H2O [cytosol] -> ADP [cytosol] + H+ [cytosol] + Pi [cytosol] + 3alpha,7alpha-dihydroxy-5beta-cholestanate [extracellular]
   Genes: ABCB11 or ABCC3 or ABCC11
   Evidence: PMID 19498215

3235. Transport of 3Alpha, 7Alpha-Dihydroxy-5Beta-Cholestanate, Sodium Symport
   3alpha,7alpha-dihydroxy-5beta-cholestanate [cytosol] + Na+ [cytosol] <-> Na+ [extracellular] + 3alpha,7alpha-dihydroxy-5beta-cholestanate [extracellular]
   Genes: SLC10A1
   Evidence: PMID 19498215

3236. Transport of 3Alpha, 7Alpha, 12Alpha-Trihydroxy-5Beta-Cholestanoate, Active Transport
   3alpha,7alpha,12alpha-trihydroxy-5beta-cholestanate [cytosol] + ATP [cytosol] + H2O [cytosol] -> ADP [cytosol] + H+ [cytosol] + Pi [cytosol] + 3alpha,7alpha,12alpha-trihydroxy-5beta-cholestanate [extracellular]
   Genes: ABCB11 or ABCC3 or ABCC11
   Evidence: PMID 19498215

3237. Transport of 3Alpha, 7Alpha, 12Alpha-Trihydroxy-5Beta-Cholestanoate, Sodium Symport
   3alpha,7alpha,12alpha-trihydroxy-5beta-cholestanate [cytosol] + Na+ [cytosol] <-> Na+ [extracellular] + 3alpha,7alpha,12alpha-trihydroxy-5beta-cholestanate [extracellular]
   Genes: SLC10A1
   Evidence: PMID 19498215

3238. Transport of 5Beta-Cholestane-3Alpha, 7Alpha, 26-Triol, Active Transport
   5beta-cholestane-3alpha,7alpha,26-triol [cytosol] + ATP [cytosol] + H2O [cytosol] -> ADP [cytosol] + H+ [cytosol] + Pi [cytosol] + 5beta-cholestane-3alpha,7alpha,26-triol [extracellular]
   Genes: ABCB11 or ABCC3 or ABCC11
   Evidence: PMID 19498215

3239. Transport of 5Beta-Cholestane-3Alpha, 7Alpha, 26-Triol, Sodium Symport
   5beta-cholestane-3alpha,7alpha,26-triol [cytosol] + Na+ [cytosol] -> Na+ [extracellular] + 5beta-cholestane-3alpha,7alpha,26-triol [extracellular]
   Genes: SLC10A1
   Evidence: PMID 19498215 Closed in the default model.

3240. Transport of 7-Ketolithocholate, Active Transport
   ATP [cytosol] + H2O [cytosol] + 7-Ketolithocholate [cytosol] -> ADP [cytosol] + H+ [cytosol] + Pi [cytosol] + 7-Ketolithocholate [extracellular]
   Genes: ABCB11 or ABCC3 or ABCC11
   Evidence: PMID 19498215

3241. Transport of 7-Ketolithocholate, Sodium Symport
   Na+ [cytosol] + 7-Ketolithocholate [cytosol] <-> Na+ [extracellular] + 7-Ketolithocholate [extracellular]
   Genes: SLC10A1
   Evidence: PMID 19498215

3242. Transport of Glycylleucine by the Apical Pept1 Amino Acid Transporters
   H+ [extracellular] + Glycylleucine [extracellular] -> H+ [cytosol] + Glycylleucine [cytosol]
   Genes: SLC15A1
   Evidence: PMID 7858848, 14965252, 14977407, 10330047 Closed in the default model.

3243. Hydrolysis of Glycylleucine
   H2O + Glycylleucine -> glycine + leucine  (cytosol)
   Genes: DPEP1 or CNDP2
   Evidence: PMID 4074331, 964683 Closed in the default model.

3244. Transport of Phenylpyruvate via Proton Symport
   H+ [extracellular] + phenylpyruvate [extracellular] <-> H+ [cytosol] + phenylpyruvate [cytosol]
   Genes: SLC16A7 or SLC16A3 or SLC16A1
   Evidence: PMID 4418160

3245. Transport of Phenylpyruvate via Proton Symport, Mitochondrial
   H+ [mitochondria] + phenylpyruvate [mitochondria] <-> H+ [cytosol] + phenylpyruvate [cytosol]
   Genes: MPC1 and MPC2
   Evidence: PMID 22883228, 25748677

3246. Transport 3-Methoxy-4-Hydroxymandelate, Extracellular
   vanillylmandelate [cytosol] -> vanillylmandelate [extracellular]
   Evidence: PMID 15317907

3247. Transport of Glyoxylate, Extracellular
   glyoxalate [cytosol] -> glyoxalate [extracellular]
   Evidence: PMID 17055076, 23966945

3248. 2-Methylbutyrylglycine Transport, Mitochondrial
   2-methylbutyrylglycine [mitochondria] -> 2-methylbutyrylglycine [cytosol] Closed in the default model.

3249. 3-Methyl-Crotonyl-Glycine Transport, Mitochondrial
   3-methylcrotonoylglycine [mitochondria] -> 3-methylcrotonoylglycine [cytosol] Closed in the default model.

3250. Isovalerylglycine Transport, Mitochondrial
   isovalerylglycine [mitochondria] -> isovalerylglycine [cytosol]

3251. Transport of N-Acetyl-Tyrosine into Cytosol
   N-Acetyl-Tyrosine [mitochondria] -> N-Acetyl-Tyrosine [cytosol]
   Evidence: PMID 7705801, 2507878, 11005799 Closed in the default model.

3252. Secretion of N-Acetyl-Tyrosine
   N-Acetyl-Tyrosine [cytosol] -> N-Acetyl-Tyrosine [extracellular]
   Evidence: PMID 7705801, 2507878, 11005799 Closed in the default model.

3253. Transport of Succinylacetone
   Succinylacetone [cytosol] -> Succinylacetone [extracellular]

3254. Transport of Acetyl-Vanilalanine
   N-Acetylvanilalanine [mitochondria] -> N-Acetylvanilalanine [cytosol] Closed in the default model.

3255. Secretion of Acetyl-Vanilalanine
   N-Acetylvanilalanine [cytosol] -> N-Acetylvanilalanine [extracellular] Closed in the default model.

3256. Secretion of Vanil-Lactate
   Vanil-Lactate [cytosol] -> Vanil-Lactate [extracellular] Closed in the default model.

3257. Transport of 2-Hydroxy-3-Methyl-Valerate
   2-Hydroxy-3-Methyl-Valerate [cytosol] -> 2-Hydroxy-3-Methyl-Valerate [extracellular] Closed in the default model.

3258. Transport of 2-Hydroxy-Isovalerate
   2-Hydroxy-Isovalerate [cytosol] <-> 2-Hydroxy-Isovalerate [extracellular]

3259. Transport of 2-Methyl-3-Hydroxy-Butyrate, Mitochondrial
   2-Methyl-3-Hydroxy-Butyrate [mitochondria] -> 2-Methyl-3-Hydroxy-Butyrate [cytosol] Closed in the default model.

3260. Transport of 2-Methyl-3-Hydroxy-Butyrate, Extracellular
   2-Methyl-3-Hydroxy-Butyrate [cytosol] -> 2-Methyl-3-Hydroxy-Butyrate [extracellular] Closed in the default model.

3261. Transport of 2-Methyl-3-Oxo-Valerate, Mitochondrial
   2-Methyl-3-Oxo-Valerate [mitochondria] -> 2-Methyl-3-Oxo-Valerate [cytosol]

3262. Transport of 2-Methyl-3-Hydroxy-Valerate
   2-Methyl-3-Hydroxy-Valerate [cytosol] -> 2-Methyl-3-Hydroxy-Valerate [extracellular]

3263. Transport of 3-Hydroxy-3-Methyl-Glutarate
   3-Hydroxy-3-Methyl-Glutarate [cytosol] -> 3-Hydroxy-3-Methyl-Glutarate [extracellular]

3264. Transport of 3-Methyl-Glutaconate, Mitochondrial
   3-Methyl-Glutaconate [mitochondria] -> 3-Methyl-Glutaconate [cytosol] Closed in the default model.

3265. Transport of 3-Methyl-Glutaconate, Extracellular
   3-Methyl-Glutaconate [cytosol] -> 3-Methyl-Glutaconate [extracellular] Closed in the default model.

3266. Transport of 3-Methyl-Glutarate
   3-Methyl-Glutarate [cytosol] -> 3-Methyl-Glutarate [extracellular] Closed in the default model.

3267. Transport of Propionyl-Glycine, Mitochondrial
   Propionyl-Glycine [mitochondria] -> Propionyl-Glycine [cytosol] Closed in the default model.

3268. Transport of Propionyl-Glycine, Extracellular
   Propionyl-Glycine [cytosol] -> Propionyl-Glycine [extracellular] Closed in the default model.

3269. Transport of Mevalonate-Lactone
   Mevalonate-Lactone [cytosol] -> Mevalonate-Lactone [extracellular]
   Evidence: PMID 11522061 Closed in the default model.

3270. Transport of Tiglylglycine, Mitochondrial
   Tiglyl Glycine [mitochondria] -> Tiglyl Glycine [cytosol] Closed in the default model.

3271. Transport of Tiglylglycine, Extracellular
   Tiglyl Glycine [cytosol] -> Tiglyl Glycine [extracellular] Closed in the default model.

3272. Transport of 3-Hydroxy-Glutarate, Mitochondrial
   3-Hydroxy-Glutarate [mitochondria] -> 3-Hydroxy-Glutarate [cytosol]
   Evidence: PMID 16573641, 18348873, 16111821

3273. Transport of 3-Hydroxy-Glutarate, Extracellular
   3-Hydroxy-Glutarate [cytosol] -> 3-Hydroxy-Glutarate [extracellular]
   Evidence: PMID 16573641, 18348873, 16111821 Closed in the default model.

3274. Transport of Glutaconate, Mitochondrial
   Glutaconate [mitochondria] -> Glutaconate [cytosol]
   Evidence: PMID 15922108 Closed in the default model.

3275. Transport of Glutaconate, Extracellular
   Glutaconate [cytosol] -> Glutaconate [extracellular]
   Evidence: PMID 15922108 Closed in the default model.

3276. Transport of 3-Hydroxy-Isovalerate, Mitochondrial
   3-Hydroxyisovaleric Acid [mitochondria] -> 3-Hydroxyisovaleric Acid [cytosol]
   Evidence: PMID 4684367, 7116632 Closed in the default model.

3277. Transport of 3-Hydroxy-Isovalerate, Extracellular
   3-Hydroxyisovaleric Acid [cytosol] -> 3-Hydroxyisovaleric Acid [extracellular]
   Evidence: PMID 4684367, 7116632 Closed in the default model.

3278. Transport of 3-Hydroxy-Adipate, Peroxisomal
   3-Hydroxy-Adipate [peroxisome] -> 3-Hydroxy-Adipate [cytosol]
   Evidence: PMID 2739576

3279. Transport of 3-Hydroxy-Adipate, Extracellular
   3-Hydroxy-Adipate [cytosol] -> 3-Hydroxy-Adipate [extracellular]
   Evidence: PMID 2739576

3280. Transportof 3-Hydroxy-Sebacic Acid, Peroxisomal
   3-Hydroxy-Sebacic Acid [peroxisome] -> 3-Hydroxy-Sebacic Acid [cytosol]
   Evidence: PMID 8295400, 14708889, 1444166

3281. Transport of 3-Hydroxy-Sebacic Acid, Extracellular, EC 2.3.1.1
   3-Hydroxy-Sebacic Acid [cytosol] -> 3-Hydroxy-Sebacic Acid [extracellular]
   Evidence: PMID 8295400, 14708889, 1444166

3282. Transport of 3-Hydoxy-Suberic Acid, Peroxisomal
   3-Hydoxy-Suberic Acid [peroxisome] -> 3-Hydoxy-Suberic Acid [cytosol]
   Evidence: PMID 2001377

3283. Transport of 3-Hydoxy-Suberic Acid, Extracellular
   3-Hydoxy-Suberic Acid [cytosol] -> 3-Hydoxy-Suberic Acid [extracellular]
   Evidence: PMID 2001377

3284. Transport of 5-Hydroxy-Hexanoate, Extracellular, EC 2.6.1.2
   5-Hydroxyhexanoic Acid [cytosol] -> 5-Hydroxyhexanoic Acid [extracellular]
   Evidence: PMID 8371066 Closed in the default model.

3285. Transport of 7-Hydroxy-Octanoate, Extracellular
   7-Hydroxy-Octanoate [cytosol] -> 7-Hydroxy-Octanoate [extracellular]
   Evidence: PMID 8799296, 2094705 Closed in the default model.

3286. Transport of Ethylmalonic Acid
   Ethylmalonic Acid [cytosol] -> Ethylmalonic Acid [extracellular]
   Evidence: PMID 500826, 8283379, 22133302, 8725270 Closed in the default model.

3287. Transport of Hexanoyl-Glycine
   Hexanoyl-Glycine [cytosol] -> Hexanoyl-Glycine [extracellular]
   Evidence: PMID 500826, 8283379, 22133302, 8725270 Closed in the default model.

3288. Transport of Methyl-Succinate
   Methyl-Succinate [cytosol] -> Methyl-Succinate [extracellular]
   Evidence: PMID 8799296, 2094705 Closed in the default model.

3289. Transport of Suberyl-Glycine
   Suberyl-Glycine [cytosol] -> Suberyl-Glycine [extracellular]
   Evidence: PMID 2775902, 947635 Closed in the default model.

3290. Transport of 4-Hydroxy-Butyrate, Mitochondrial
   4-Hydroxy-Butyrate [mitochondria] -> 4-Hydroxy-Butyrate [cytosol]
   Evidence: PMID 9553943, 3126356

3291. Transport of 4-Hydroxy-Butyrate, Extracellular
   4-Hydroxy-Butyrate [cytosol] -> 4-Hydroxy-Butyrate [extracellular]
   Evidence: PMID 9553943, 3126356

3292. 1-Alkyl 2-Acylglycerol 3-Phosphocholine Transport, EC 3.6.3.44, 3.6.3.1
   1-alkyl-2-lysoglycerol-3-phosphocholine [cytosol] + ATP [cytosol] + H2O [cytosol] -> 1-alkyl-2-lysoglycerol-3-phosphocholine [extracellular] + ADP [cytosol] + H+ [cytosol] + Pi [cytosol]
   Genes: ABCB4 or ATP8B1 or ATP8B2 or ABCA1 or ATP10A
   Evidence: PMID 9070263, 11355874, 25947375 Closed in the default model.

3293. Transport of 1-Alkyl 2-Acteylglycerol 3-Phosphocholine, EC 3.6.3.44, 3.6.3.1
   2-acetyl-1-alkyl-sn-glycero-3-phosphocholine [cytosol] + ATP [cytosol] + H2O [cytosol] -> 2-acetyl-1-alkyl-sn-glycero-3-phosphocholine [extracellular] + ADP [cytosol] + H+ [cytosol] + Pi [cytosol]
   Genes: ABCB4 or ATP8B1 or ATP8B2 or ABCA1 or ATP10A
   Evidence: PMID 9070263, 11355874, 25947375 Closed in the default model.

3294. Transport of Sphingomyeline
   SM pool [cytosol] -> SM pool [extracellular] Closed in the default model.

3295. Extracellular Transport of Digalactosylceramidesulfate, Active Transport, EC 3.6.3.44
   ATP [cytosol] + digalactosylceramidesulfate [cytosol] + H2O [cytosol] -> ADP [cytosol] + digalactosylceramidesulfate [extracellular] + H+ [cytosol] + Pi [cytosol]
   Genes: ABCB1 or ABCC1

3296. Extracellular Transport of Sphingomyeline, Active Transport, EC 3.6.3.44
   ATP [cytosol] + H2O [cytosol] + SM pool [cytosol] -> ADP [cytosol] + H+ [cytosol] + Pi [cytosol] + SM pool [extracellular]
   Genes: ABCB1 or ABCC1

3297. Transport of 2-Hydroxy-Glutarate, Extracellular
   2-Hydroxy-Glutarate [cytosol] -> 2-Hydroxy-Glutarate [extracellular]
   Evidence: PMID 16573641 Closed in the default model.

3298. Transport of Glutarate, Extracellular
   Glutarate [cytosol] -> Glutarate [extracellular] Closed in the default model.

3299. Transport of 7Z, 10Z-Hexadecadienoic Acid into Cytosol
   7Z,10Z-Hexadecadienoic Acid [mitochondria] + H+ [inner mitochondria] -> H+ [mitochondria] + 7Z,10Z-Hexadecadienoic Acid [cytosol]
   Genes: UCP1
   Evidence: PMID 20388489, 18628202, 11446442, 10428973 Closed in the default model.

3300. Transport of 7Z, 10Z-Hexadecadienoic Acid into Extracellular Space
   ATP [cytosol] + H2O [cytosol] + 7Z,10Z-Hexadecadienoic Acid [cytosol] -> ADP [cytosol] + H+ [cytosol] + Pi [cytosol] + 7Z,10Z-Hexadecadienoic Acid [extracellular]
   Evidence: PMID 24653705, 9831619, 5555776, 23104810 Closed in the default model.

3301. Transport of 7, 10, 13-Hexadecatrienoic Acid into Cytosol
   (Z,Z,Z)-7,10,13-Hexadecatrienoic Acid [mitochondria] + H+ [inner mitochondria] -> H+ [mitochondria] + (Z,Z,Z)-7,10,13-Hexadecatrienoic Acid [cytosol]
   Genes: UCP1
   Evidence: PMID 20388489, 18628202, 11446442, 10428973 Closed in the default model.

3302. Transport of 7, 10, 13-Hexadecatrienoic Acid into Extracellular Space
   ATP [cytosol] + H2O [cytosol] + (Z,Z,Z)-7,10,13-Hexadecatrienoic Acid [cytosol] -> ADP [cytosol] + H+ [cytosol] + Pi [cytosol] + (Z,Z,Z)-7,10,13-Hexadecatrienoic Acid [extracellular]
   Evidence: PMID 24653705, 9831619, 5555776, 23104810 Closed in the default model.

3303. Transport of Trans-Delta-2-Heptadecanoic Acid, Mitochondrial
   Trans-Delta-2-Heptadecanoic Acid [mitochondria] + H+ [inner mitochondria] -> H+ [mitochondria] + Trans-Delta-2-Heptadecanoic Acid [cytosol]
   Genes: UCP1
   Evidence: PMID 20388489, 18628202, 11446442, 10428973 Closed in the default model.

3304. Transport of Trans-Delta-2-Heptadecanoic Acid, Extracellular
   ATP [cytosol] + H2O [cytosol] + Trans-Delta-2-Heptadecanoic Acid [cytosol] -> ADP [cytosol] + H+ [cytosol] + Pi [cytosol] + Trans-Delta-2-Heptadecanoic Acid [extracellular]
   Evidence: PMID 24653705, 9831619, 5555776, 23104810 Closed in the default model.

3305. Transport of Trans, Cis, Cis-2, 11, 14-Eicosatrienoic Acid
   ATP [cytosol] + H2O [cytosol] + Trans,Cis,Cis-2,11,14-Eicosatrienoic Acid [cytosol] -> ADP [cytosol] + H+ [cytosol] + Pi [cytosol] + Trans,Cis,Cis-2,11,14-Eicosatrienoic Acid [extracellular] Closed in the default model.

3306. Transport of 5, 8, 11, 14, 17-Eicosapentenoic Acid, Mitochondrial
   5,8,11,14,17-Eicosapentenoic Acid [mitochondria] + H+ [inner mitochondria] -> H+ [mitochondria] + 5,8,11,14,17-Eicosapentenoic Acid [cytosol]
   Genes: UCP1
   Evidence: PMID 20388489, 18628202, 11446442, 10428973 Closed in the default model.

3307. Transport of 5, 8, 11, 14, 17-Eicosapentenoic Acid, Extracellular Space
   ATP [cytosol] + H2O [cytosol] + 5,8,11,14,17-Eicosapentenoic Acid [cytosol] -> ADP [cytosol] + H+ [cytosol] + Pi [cytosol] + 5,8,11,14,17-Eicosapentenoic Acid [extracellular]
   Evidence: PMID 24653705, 9831619, 5555776, 23104810 Closed in the default model.

3308. Transport of Androst-4-Ene-3, 17-Dione, Extracellular
   4-androstene-3,17-dione [cytosol] + ATP [cytosol] + H2O [cytosol] -> ADP [cytosol] + H+ [cytosol] + Pi [cytosol] + 4-androstene-3,17-dione [extracellular]
   Genes: ABCB1
   Evidence: PMID 15290871

3309. Transport of 5Alpha-Androstane-3Alpha, 17Beta-Diol, Extracellular
   5alpha-androstane-3alpha,17beta-diol [cytosol] + ATP [cytosol] + H2O [cytosol] -> ADP [cytosol] + H+ [cytosol] + Pi [cytosol] + 5alpha-androstane-3alpha,17beta-diol [extracellular]
   Genes: ABCB1
   Evidence: PMID 15290871

3310. Transport of 2-Hydroxyestradiol-17Beta, Extracellular
   2-hydroxyestradiol-17beta [cytosol] + ATP [cytosol] + H2O [cytosol] -> ADP [cytosol] + H+ [cytosol] + Pi [cytosol] + 2-hydroxyestradiol-17beta [extracellular]
   Genes: ABCB1
   Evidence: PMID 15290871

3311. Transport of 2-Methoxyestrone, Extracellular
   2-methoxyestrone [cytosol] + ATP [cytosol] + H2O [cytosol] -> ADP [cytosol] + H+ [cytosol] + Pi [cytosol] + 2-methoxyestrone [extracellular]
   Genes: ABCB1
   Evidence: PMID 15290871

3312. Transport of 2-Methoxyestradiol-17Beta, Extracellular
   2-methoxyestradiol-17beta [cytosol] + ATP [cytosol] + H2O [cytosol] -> ADP [cytosol] + H+ [cytosol] + Pi [cytosol] + 2-methoxyestradiol-17beta [extracellular]
   Genes: ABCB1
   Evidence: PMID 15290871

3313. Transport of 21-Hydroxyallopregnanolone, Extracellular
   21-hydroxyallopregnanolone [cytosol] + ATP [cytosol] + H2O [cytosol] -> ADP [cytosol] + H+ [cytosol] + Pi [cytosol] + 21-hydroxyallopregnanolone [extracellular]
   Genes: ABCB1
   Evidence: PMID 15290871

3314. Transport of 11-Deoxycortisol, Extracellular
   11-deoxycortisol [cytosol] + ATP [cytosol] + H2O [cytosol] -> ADP [cytosol] + H+ [cytosol] + Pi [cytosol] + 11-deoxycortisol [extracellular]
   Genes: ABCB1
   Evidence: PMID 15290871

3315. Transport of 11-Deoxycorticosterone, Extracellular
   11-deoxycorticosterone [cytosol] + ATP [cytosol] + H2O [cytosol] -> ADP [cytosol] + H+ [cytosol] + Pi [cytosol] + 11-deoxycorticosterone [extracellular]
   Genes: ABCB1
   Evidence: PMID 15290871

3316. Transport of Pregnenolone, Extracellular
   ATP [cytosol] + H2O [cytosol] + pregnenolone [cytosol] -> ADP [cytosol] + H+ [cytosol] + Pi [cytosol] + pregnenolone [extracellular]
   Genes: ABCB1
   Evidence: PMID 15290871

3317. Transport of Allopregnanolone, Extracellular
   allopregnanolone [cytosol] + ATP [cytosol] + H2O [cytosol] -> ADP [cytosol] + H+ [cytosol] + Pi [cytosol] + allopregnanolone [extracellular]
   Genes: ABCB1
   Evidence: PMID 15290871

3318. Transport of 17Alpha-Hydroxyprogesterone, Extracellular
   17alpha-hydroxyprogesterone [cytosol] + ATP [cytosol] + H2O [cytosol] -> ADP [cytosol] + H+ [cytosol] + Pi [cytosol] + 17alpha-hydroxyprogesterone [extracellular]
   Genes: ABCB1
   Evidence: PMID 15290871

3319. Transport of 17Alpha-Hydroxypregnenolone, Extracellular
   17alpha-hydroxypregnenolone [cytosol] + ATP [cytosol] + H2O [cytosol] -> ADP [cytosol] + H+ [cytosol] + Pi [cytosol] + 17alpha-hydroxypregnenolone [extracellular]
   Genes: ABCB1
   Evidence: PMID 15290871

3320. Transport of 5Alpha-Pregnane-3, 20-Dione, Extracellular
   5alpha-pregnane-3,20-dione [cytosol] + ATP [cytosol] + H2O [cytosol] -> ADP [cytosol] + H+ [cytosol] + Pi [cytosol] + 5alpha-pregnane-3,20-dione [extracellular]
   Genes: ABCB1
   Evidence: PMID 15290871

3321. Transport of Pregnenolone Sulfate, Extracellular
   ATP [cytosol] + H2O [cytosol] + pregnenolone sulfate [cytosol] -> ADP [cytosol] + H+ [cytosol] + Pi [cytosol] + pregnenolone sulfate [extracellular]
   Genes: ABCB1
   Evidence: PMID 15290871

3322. Transport of 17Alpha-Hydroxypregnenolone Sulfate, Extracellular
   17alpha-hydroxypregnenolone sulfate [cytosol] + ATP [cytosol] + H2O [cytosol] -> ADP [cytosol] + H+ [cytosol] + Pi [cytosol] + 17alpha-hydroxypregnenolone sulfate [extracellular]
   Genes: ABCB1
   Evidence: PMID 15290871

3323. Transport (ATP-Dependent) into Extracellular Space, EC 3.6.3.44
   4-hydroxy-2-nonenal [cytosol] + ATP [cytosol] + H2O [cytosol] -> ADP [cytosol] + H+ [cytosol] + Pi [cytosol] + 4-hydroxy-2-nonenal [extracellular]
   Genes: ABCC1
   Evidence: PMID 17121932

3324. Transport by Glut-5 Transporter into Extracellular Space
   D-glucarate [extracellular] -> D-glucarate [cytosol]
   Genes: SLC2A5
   Evidence: PMID 23084044 Closed in the default model.

3325. 2-Hydroxyphenylacetate Proton Symport, Cytosol, EC 3.6.3.44
   2-hydroxyphenylacetate [cytosol] + H+ [cytosol] <-> H+ [extracellular] + 2-hydroxyphenylacetate [extracellular]
   Genes: SLC16A1
   Evidence: PMID 15686408

3326. N (8)-Acetylspermidinium Transport, Cytosol
   N8-acetylspermidine [cytosol] <-> N8-acetylspermidine [extracellular]
   Genes: SLC22A1
   Evidence: PMID 23851697

3327. Facilitated Diffusion Through Uniport Oct2 into Extracellular Space
   N-methylsalsolinol [cytosol] -> N-methylsalsolinol [extracellular]
   Genes: SLC22A2
   Evidence: PMID 17460754 Closed in the default model.

3328. Facilitated Diffusion Through Uniport Oct2 into Extracellular Space, EC 3.6.3.44
   salsolinol [cytosol] <-> salsolinol [extracellular]
   Genes: SLC22A2
   Evidence: PMID 17460754

3329. Transport by Monocarboxylate Transporter-2 into Extracellular Space
   H+ [extracellular] + 2-oxobutyrate [extracellular] <-> 2-oxobutyrate [cytosol] + H+ [cytosol]
   Genes: SLC16A7
   Evidence: PMID 9786900, 17502341

3330. MAR05348
   2-oxobutyrate [cytosol] + H+ [cytosol] -> 2-oxobutyrate [mitochondria] + H+ [mitochondria]
   Genes: SLC16A8 or SLC16A6 or SLC16A7 or SLC16A3 or SLC16A1 or SLC16A4 or SLC16A5
   Evidence: PMID 12107270, 12739169, 12829793, 17245649, 18375207, 8476015, 8557697, 9786900

3331. MAR05349
   2-oxobutyrate [mitochondria] + H+ [inner mitochondria] -> 2-oxobutyrate [cytosol] + H+ [mitochondria]
   Genes: SLC16A8 or SLC16A6 or SLC16A7 or SLC16A3 or SLC16A1 or SLC16A4 or SLC16A5
   Evidence: PMID 17603022, 6240978, 7876265 Closed in the default model.

3332. Transport by ABCg2 into Extracellular Space, EC 3.6.3.44
   ATP [cytosol] + H2O [cytosol] + protoporphyrin [cytosol] -> ADP [cytosol] + H+ [cytosol] + Pi [cytosol] + protoporphyrin [extracellular]
   Genes: ABCG2
   Evidence: PMID 20705604

3333. Tyraminium Proton Symport, Cytosol, EC 3.6.3.44
   H+ [cytosol] + tyramine [cytosol] -> H+ [extracellular] + tyramine [extracellular]
   Genes: SLC29A4
   Evidence: PMID 16099839 Closed in the default model.

3334. Tyraminium Transport, Cytosol, EC 3.6.3.44
   tyramine [cytosol] <-> tyramine [extracellular]
   Genes: SLC22A2 or SLC22A3 or SLC22A1
   Evidence: PMID 16722235

3335. Tryptaminium Transport, Cytosol
   H+ [cytosol] + tryptamine [cytosol] -> H+ [extracellular] + tryptamine [extracellular]
   Genes: SLC29A4
   Evidence: PMID 16099839, 22396231 Closed in the default model.

3336. Transport by Pmat Transporter into Extracellular Space, EC 3.6.3.44
   H+ [cytosol] + N-methylsalsolinol [cytosol] -> H+ [extracellular] + N-methylsalsolinol [extracellular]
   Genes: SLC29A4
   Evidence: PMID 26376205 Closed in the default model.

3337. Transport in via Sodium Symport into Extracellular Space
   Na+ [extracellular] + selenomethionine [extracellular] -> Na+ [cytosol] + selenomethionine [cytosol]
   Genes: (CLTRN and SLC6A19) or (ACE2 and SLC6A19) or SLC38A1 or SLC38A2 or SLC22A5 or SLC6A14
   Evidence: PMID 2723818 Closed in the default model.

3338. Assumed Passive Diffusion into Extracellular Space
   selenomethionine [extracellular] <-> selenomethionine [cytosol]

3339. Transport (ATP-Dependent) into Extracellular Space
   5(S)-HEPE [cytosol] + ATP [cytosol] + H2O [cytosol] -> ADP [cytosol] + H+ [cytosol] + Pi [cytosol] + 5(S)-HEPE [extracellular]
   Genes: ABCC1 or ABCC4
   Evidence: PMID 18353444, 23945567

3340. Transport (ATP-Dependent) into Extracellular Space, EC 3.6.3.44
   5,15-DiHETE [cytosol] + ATP [cytosol] + H2O [cytosol] -> ADP [cytosol] + H+ [cytosol] + Pi [cytosol] + 5,15-DiHETE [extracellular]
   Genes: ABCC1 or ABCC4
   Evidence: PMID 18353444, 23945567

3341. Transport (ATP-Dependent) into Extracellular Space
   15-deoxy-prostaglandin J2 [cytosol] + ATP [cytosol] + H2O [cytosol] -> ADP [cytosol] + H+ [cytosol] + Pi [cytosol] + 15-deoxy-prostaglandin J2 [extracellular]
   Genes: ABCC1 or ABCC4
   Evidence: PMID 12835412, 18353444 Closed in the default model.

3342. Transport (ATP-Dependent) into Extracellular Space, EC 3.6.3.44
   11-dehydro-thromboxane B2 [cytosol] + ATP [cytosol] + H2O [cytosol] -> ADP [cytosol] + H+ [cytosol] + Pi [cytosol] + 11-dehydro-thromboxane B2 [extracellular]
   Genes: ABCC1 or ABCC4
   Evidence: PMID 12835412, 18353444

3343. Transport by Ent1/Ent2 into Extracellular Space
   quinonoid dihydrobiopterin [extracellular] <-> quinonoid dihydrobiopterin [cytosol]
   Genes: SLC29A1 or SLC29A2
   Evidence: PMID 20956085

3344. Export Mediated by ATP Binding Cassette (ABC) Transporters, EC 3.6.3.44
   ATP [cytosol] + H2O [cytosol] + sphingosine-1-phosphate [cytosol] -> ADP [cytosol] + H+ [cytosol] + Pi [cytosol] + sphingosine-1-phosphate [extracellular]
   Genes: ABCC1 or ABCA1

3345. Facilitated Diffusion Through Uniport Octs Transporters into Extracellular Space
   1,3-diaminopropane [cytosol] <-> 1,3-diaminopropane [extracellular]
   Genes: SLC22A2 or SLC22A3 or SLC22A1
   Evidence: PMID 23458604, 21128598

3346. (3, 4-Dihydroxyphenyl)Acetate (Dopac) Transport, Cytosol
   3,4-dihydroxyphenylacetate [cytosol] <-> 3,4-dihydroxyphenylacetate [extracellular]
   Genes: SLC22A8 or SLC22A6
   Evidence: PMID 14737013

3347. 3, 4-Dihydroxymandelate Transport, Cytosol
   3,4-dihydroxymandelate [cytosol] <-> 3,4-dihydroxymandelate [extracellular]
   Genes: SLC22A8 or SLC22A6
   Evidence: PMID 14737013

3348. 5-Methoxytryptophol Transport, Cytosol
   5-methoxytryptophol [cytosol] <-> 5-methoxytryptophol [extracellular]
   Genes: SLC22A8 or SLC22A6
   Evidence: PMID 14737013

3349. Transport of Isobutyrylglycine into Cytosol
   isobutyrylglycine [mitochondria] -> isobutyrylglycine [cytosol]
   Evidence: PMID 20836999 Closed in the default model.

3350. Transport of Isobutyrylglycine into Extracellular Space, EC 3.1.2.2
   isobutyrylglycine [cytosol] -> isobutyrylglycine [extracellular]
   Evidence: PMID 20836999 Closed in the default model.

3351. Transport of N-Acetyl-L-Cysteine into Cytosol
   N-acetyl-L-cysteine [mitochondria] <-> N-acetyl-L-cysteine [cytosol]

3352. Transport of N-Acetyl-L-Cysteine into Extracellular Space
   N-acetyl-L-cysteine [cytosol] <-> N-acetyl-L-cysteine [extracellular]

3353. Transport of Trans-4-Coumarate, Mitochondrial
   4-coumarate [mitochondria] <-> 4-coumarate [cytosol]

3354. Transport of 4-Hydroxybenzoate, Extracellular Space
   4-hydroxybenzoate [cytosol] -> 4-hydroxybenzoate [extracellular]

3355. Transport of Succinic Semialdehyde, Mitochondrial
   succinate semialdehyde [mitochondria] -> succinate semialdehyde [cytosol] Closed in the default model.

3356. Transport of Succinic Semialdehyde, Extracellular Space, EC 3.1.2.2
   succinate semialdehyde [cytosol] -> succinate semialdehyde [extracellular] Closed in the default model.

3357. Transport of 15(R)-HEPE, Endoplasmatic Reticulum, Active Transport
   15(R)-HEPE [endoplasmic reticulum] + ATP [endoplasmic reticulum] + H2O [endoplasmic reticulum] -> 15(R)-HEPE [cytosol] + ADP [endoplasmic reticulum] + H+ [endoplasmic reticulum] + Pi [endoplasmic reticulum]
   Evidence: PMID 24653705, 9831619, 5555776, 23104810 Closed in the default model.

3358. Transport of 15(R)-HEPE, Extracellular Space, Active Transport, EC 3.1.2.2
   15(R)-HEPE [cytosol] + ATP [cytosol] + H2O [cytosol] -> ADP [cytosol] + H+ [cytosol] + Pi [cytosol] + 15(R)-HEPE [extracellular]
   Evidence: PMID 24653705, 9831619, 5555776, 23104810

3359. Transport of Succinic Semialdehyde, Mitochondrial
   ecgonine-methyl ester [endoplasmic reticulum] <-> ecgonine-methyl ester [cytosol]

3360. Transport of Succinic Semialdehyde, Extracellular Space
   ecgonine-methyl ester [cytosol] <-> ecgonine-methyl ester [extracellular]

3361. Transport of 12 Hydroxy Arachidonic Acid, Endoplasmatic Reticulum, Active Transport
   12-hydroxy-arachidonate [endoplasmic reticulum] + ATP [endoplasmic reticulum] + H2O [endoplasmic reticulum] -> ADP [endoplasmic reticulum] + H+ [endoplasmic reticulum] + Pi [endoplasmic reticulum] + 12-hydroxy-arachidonate [cytosol]
   Evidence: PMID 9831619, 5555776, 23104810

3362. Transport of 12 Hydroxy Arachidonic Acid, Extracellular Space, Active Transport
   ATP [cytosol] + H2O [cytosol] + 12-hydroxy-arachidonate [cytosol] -> ADP [cytosol] + H+ [cytosol] + Pi [cytosol] + 12-hydroxy-arachidonate [extracellular]
   Evidence: PMID 9831619, 5555776, 23104810

3363. Transport of 18 Hydroxy Arachidonic Acid, Endoplasmatic Reticulum, Active Transport
   18-hydroxy-arachidonate [endoplasmic reticulum] + ATP [endoplasmic reticulum] + H2O [endoplasmic reticulum] -> ADP [endoplasmic reticulum] + H+ [endoplasmic reticulum] + Pi [endoplasmic reticulum] + 18-hydroxy-arachidonate [cytosol]
   Evidence: PMID 9831619, 5555776, 23104810

3364. Transport of 18 Hydroxy Arachidonic Acid, Extracellular Space, Active Transport
   ATP [cytosol] + H2O [cytosol] + 18-hydroxy-arachidonate [cytosol] -> ADP [cytosol] + H+ [cytosol] + Pi [cytosol] + 18-hydroxy-arachidonate [extracellular]
   Evidence: PMID 9831619, 5555776, 23104810